Pathway: Degradation of aromatic compounds - Lactobacillus iners
KEGG pathway lid01220
Organism: Lactobacillus iners (Prokaryotes > Bacteria > Bacilli > Lactobacillus)
Genes are placed on KEGG's reference pathway by orthology. The organism may not use every step.
Class: Pathway map

## Reactions
- Acetaldehyde => Acetyl-CoA. Acetaldehyde + CoA + NAD+ <=> Acetyl-CoA + NADH + H+ (R00228, EC 1.2.1.10). Catalysed by acetaldehyde dehydrogenase / alcohol dehydrogenase: adhE (GYK47_03635).
- 1-Hydroxymethylnaphthalene => 1-Naphthaldehyde. 1-Hydroxymethylnaphthalene + NAD+ <=> 1-Naphthaldehyde + NADH + H+ (R06917, EC 1.1.1.1). Catalysed by acetaldehyde dehydrogenase / alcohol dehydrogenase: adhE.
- (2-Naphthyl)methanol => 2-Naphthaldehyde. (2-Naphthyl)methanol + NAD+ <=> 2-Naphthaldehyde + NADH + H+ (R06927, EC 1.1.1.1). Catalysed by acetaldehyde dehydrogenase / alcohol dehydrogenase: adhE.
